Nicotinate and nicotinamide metabolism in an organism or community that the file does not name
Subsystem of 1174 (emmaatlls/git_repository_emma), a genome-scale metabolic model of an organism or community that the file does not name. It holds 3 reactions and 2 genes.
The model file names no subsystems; reactions are grouped by the subsystem or pathway that their identifiers have in BiGG, VMH, KEGG or MetaCyc, so a group may be only a fragment of its pathway.

reaction | equation | compartment | EC | gene rule | PMID
ASPO2: L-aspartate oxidase | L-Aspartate + NAD+ => 2 H+ + Iminoaspartate + NADH | cytosol | 1.4.1.21 | CMLODL_03282 | -
ASPO2y: L-aspartate oxidase | L-Aspartate + NADP+ => 2 H+ + Iminoaspartate + NADPH | cytosol | 1.4.1.21 | CMLODL_03282 | -
NAPRT: NAPRTase (rev) | H+ + Nicotinate + 5-Phospho-alpha-D-ribose 1-diphosphate <=> Nicotinate D-ribonucleotide + Diphosphate | cytosol | 2.4.2.11 | CMLODL_04460 | -